One subsystem of AGORA2 Escherichia coli KTE60, a genome-scale metabolic model of Escherichia coli KTE60, version 2.01: 28 reactions and 17 genes.

1. oxidoreductase, EC 1.14.13.-
   2-Octaprenyl-3-methyl-6-methoxy-1,4-benzoquinone + Nicotinamide adenine dinucleotide phosphate - reduced + O2 -> Water + Nicotinamide adenine dinucleotide phosphate + 2-Octaprenyl-3-methyl-5-hydroxy-6-methoxy-1,4-benzoquinone  (cytosol)
   Genes: 1182667.3.1165_16.peg
   MetaNetX MNXR60025

2. 3-demethylubiquinone-9 3-o-methyltransferase, EC 2.1.1.64
   S-Adenosyl-L-methionine + 2-Octaprenyl-3-methyl-5-hydroxy-6-methoxy-1,4-benzoquinone <-> S-Adenosyl-L-homocysteine + Ubiquinone-8  (cytosol)
   Genes: 1182667.3.2978_11.peg or 1182667.3.2978_11.peg
   MetaNetX MNXR85363

3. S-adenosylmethione,2-demthylmenaquinone methyltransferase (menaquinone 7)
   S-Adenosyl-L-homocysteine + Menaquinol 7 + Nicotinamide adenine dinucleotide phosphate -> 2-Demethylmenaquinone 7 + S-Adenosyl-L-methionine + Nicotinamide adenine dinucleotide phosphate - reduced  (cytosol)
   MetaNetX MNXR93929

4. 1,4-dihydroxy-2-naphthoate polyprenyltransferase, EC 2.5.1.74
   2-Demethylmenaquinone 7 + Carbon dioxide + Nicotinamide adenine dinucleotide - reduced + Diphosphate -> 1,4-Dihydroxy-2-naphthoate + all-trans-Heptaprenyl diphosphate + Nicotinamide adenine dinucleotide  (cytosol)
   MetaNetX MNXR79883

5. 1,4-dihydroxy-2-naphthoate octaprenyltransferase
   1,4-Dihydroxy-2-naphthoate + all-trans-Octaprenyl diphosphate -> 2-Demethylmenaquinone 8 + Carbon dioxide + proton + Diphosphate  (cytosol)
   Genes: 1182667.3.4766.peg

6. S-adenosylmethione:2-demthylmenaquinone methyltransferase (menaquinone 8)
   2-Demethylmenaquinone 8 + S-Adenosyl-L-methionine <-> S-Adenosyl-L-homocysteine + proton + Menaquinone 8  (cytosol)
   Genes: 1182667.3.4623.peg
   MetaNetX MNXR68360

7. 1,4-dihydroxy-2-naphthoate octaprenyltransferase, EC 2.5.1.74
   1,4-Dihydroxy-2-naphthoate + proton + all-trans-Octaprenyl diphosphate -> 2-Demethylmenaquinol 8 + Carbon dioxide + Diphosphate  (cytosol)
   MetaNetX MNXR55224

8. S-adenosylmethione:2-demthylmenaquinole methyltransferase (menaquinone 8), EC 2.1.1.163
   2-Demethylmenaquinol 8 + S-Adenosyl-L-methionine -> S-Adenosyl-L-homocysteine + proton + Menaquinol 8  (cytosol)
   MetaNetX MNXR710

9. 3-Dimethylubiquinonol 3-methyltransferase, EC 2.1.1.64
   2-Octaprenyl-3-methyl-5-hydroxy-6-methoxy-1,4-benzoquinol + S-Adenosyl-L-methionine -> S-Adenosyl-L-homocysteine + proton + Ubiquinol-8  (cytosol)
   MetaNetX MNXR1632

10. 2-octaprenyl-6-hydroxyphenol methylase, EC 2.1.1.222, 2.1.1.64
   2-Octaprenyl-6-hydroxyphenol + S-Adenosyl-L-methionine -> 2-Octaprenyl-6-methoxyphenol + S-Adenosyl-L-homocysteine + proton  (cytosol)
   Genes: 1182667.3.2978_11.peg or 1182667.3.2978_11.peg
   MetaNetX MNXR3953

11. 2-octaprenyl-6-methoxyphenol hydroxylase, EC 1.14.13.-
   2-Octaprenyl-6-methoxyphenol + O2 -> 2-Octaprenyl-6-methoxy-1,4-benzoquinone + Water  (cytosol)
   Genes: 1182667.3.3594.peg
   MetaNetX MNXR80794

12. 2-octaprenyl-6-methoxyphenol hydroxylase (anaerobic), EC 1.14.13.-
   2-Octaprenyl-6-methoxyphenol + 2 ATP + 3 Water + Nicotinamide adenine dinucleotide -> 2-Octaprenyl-6-methoxy-1,4-benzoquinol + 2 ADP + 3 proton + Nicotinamide adenine dinucleotide - reduced + 2 hydrogenphosphate  (cytosol)

13. 2-Octaprenyl-6-methoxy-benzoquinol methylase, EC 2.1.1.201
   2-Octaprenyl-6-methoxy-1,4-benzoquinol + S-Adenosyl-L-methionine -> 2-Octaprenyl-3-methyl-6-methoxy- 1,4-benzoquinol + S-Adenosyl-L-homocysteine + proton  (cytosol)
   MetaNetX MNXR69584

14. 2-Octaprenyl-3-methyl-6-methoxy-1,4-benzoquinol hydroxylase (anaerobic), EC 1.14.13.-
   2-Octaprenyl-3-methyl-6-methoxy- 1,4-benzoquinol + 2 ATP + 3 Water + Nicotinamide adenine dinucleotide -> 2-Octaprenyl-3-methyl-5-hydroxy-6-methoxy-1,4-benzoquinol + 2 ADP + 3 proton + Nicotinamide adenine dinucleotide - reduced + 2 hydrogenphosphate  (cytosol)
   MetaNetX MNXR69587

15. Chorismate pyruvate lyase, EC 4.1.3.40
   chorismate -> 4-hydroxybenzoate + Pyruvate  (cytosol)
   Genes: 1182667.3.38_1.peg
   MetaNetX MNXR1161

16. Hydroxybenzoate octaprenyltransferase, EC 2.5.1.39
   4-hydroxybenzoate + all-trans-Octaprenyl diphosphate -> 3-Octaprenyl-4-hydroxybenzoate + Diphosphate  (cytosol)
   Genes: 1182667.3.39_4.peg
   MetaNetX MNXR55621

17. Octaprenyl-hydroxybenzoate decarboxylase, EC 4.1.1.-
   3-Octaprenyl-4-hydroxybenzoate + proton -> 2-Octaprenylphenol + Carbon dioxide  (cytosol)
   Genes: 1182667.3.4631_6.peg
   MetaNetX MNXR3978

18. R04987, EC 1.14.13.-
   2-Octaprenylphenol + proton + Nicotinamide adenine dinucleotide phosphate - reduced + O2 -> 2-Octaprenyl-6-hydroxyphenol + Water + Nicotinamide adenine dinucleotide phosphate  (cytosol)
   Genes: 1182667.3.3593.peg
   MetaNetX MNXR15867

19. 2-Octaprenylphenol hydroxylase (anaerobic)
   2-Octaprenylphenol + 2 ATP + 3 Water + Nicotinamide adenine dinucleotide -> 2-Octaprenyl-6-hydroxyphenol + 2 ADP + 3 proton + Nicotinamide adenine dinucleotide - reduced + 2 hydrogenphosphate  (cytosol)
   MetaNetX MNXR3981

20. 2 succinyl 6 hydroxy 2 4 cyclohexadiene 1 carboxylate synthase, EC 4.2.99.20, 2.2.1.9
   2-Oxoglutarate + proton + Isochorismate <-> 2-Succinyl-6-hydroxy-2,4-cyclohexadiene-1-carboxylate + Carbon dioxide + Pyruvate  (cytosol)
   MetaNetX MNXR27537

21. O-succinylbenzoate-CoA synthase, EC 4.2.1.-
   2-Succinyl-6-hydroxy-2,4-cyclohexadiene-1-carboxylate -> Water + o-Succinylbenzoate  (cytosol)
   Genes: 1182667.3.3009.peg
   MetaNetX MNXR4945

22. o-succinylbenzoate-CoA ligase, EC 6.2.1.26
   ATP + Coenzyme A + o-Succinylbenzoate -> AMP + Diphosphate + O-Succinylbenzoyl-CoA  (cytosol)
   Genes: 1182667.3.3008.peg
   MetaNetX MNXR4944

23. 1,4-dihydroxy-2-naphthoyl-CoA synthase
   proton + O-Succinylbenzoyl-CoA -> 1,4-Dihydroxy-2-naphthoyl-CoA + Water  (cytosol)
   Genes: A1SS_RS18740

24. 1,4-dihydroxy-2-naphthoyl-CoA hydrolase
   1,4-Dihydroxy-2-naphthoyl-CoA + Water -> Coenzyme A + 1,4-Dihydroxy-2-naphthoate + proton  (cytosol)
   Genes: 1182667.3.2312.peg

25. naphthoate synthase, EC 4.1.3.36
   O-Succinylbenzoyl-CoA -> Coenzyme A + 1,4-Dihydroxy-2-naphthoate  (cytosol)
   Genes: 1182667.3.3010.peg
   MetaNetX MNXR3857

26. isochorismate synthase, EC 5.4.99.6
   chorismate <-> Isochorismate  (cytosol)
   Genes: 1182667.3.3013.peg
   MetaNetX MNXR3070

27. 2-succinyl-5-enolpyruvyl-6-hydroxy-3-cyclohexene-1-carboxylic-acid synthase, EC 2.2.1.9
   2-Oxoglutarate + proton + Isochorismate -> 2-Succinyl-5-enolpyruvyl-6-hydroxy-3-cyclohexene-1-carboxylate + Carbon dioxide  (cytosol)
   Genes: 1182667.3.3012.peg
   MetaNetX MNXR57284

28. 2-succinyl-6-hydroxy-2,4-cyclohexadiene-1-carboxylate synthase, EC 4.2.99.20
   2-Succinyl-5-enolpyruvyl-6-hydroxy-3-cyclohexene-1-carboxylate -> 2-Succinyl-6-hydroxy-2,4-cyclohexadiene-1-carboxylate + Pyruvate  (cytosol)
   Genes: 1182667.3.3011.peg
   MetaNetX MNXR57288

Genes: 1182667.3.1165_16.peg, 1182667.3.3594.peg, 1182667.3.4623.peg, 1182667.3.38_1.peg, 1182667.3.4766.peg, A1SS_RS18740, 1182667.3.2978_11.peg, 1182667.3.39_4.peg, 1182667.3.3013.peg, 1182667.3.2312.peg, 1182667.3.3593.peg, 1182667.3.3010.peg, 1182667.3.4631_6.peg, 1182667.3.3012.peg, 1182667.3.3011.peg, 1182667.3.3008.peg, 1182667.3.3009.peg

Subsystem: Ubiquinone and other terpenoid-quinone biosynthesis